EMBL GEMs Acetivibrio cellulolyticus CD2: Pyruvate metabolism
Organism: Acetivibrio cellulolyticus CD2
8 reactions and 13 genes.
The model file names no subsystems; reactions are grouped by the subsystem or pathway that their identifiers have in BiGG, VMH, KEGG or MetaCyc, so a group may be only a fragment of its pathway.

- Acetate + ATP ⇌ Acetyl phosphate + ADP in the cytosol. Acetate kinase (EC 2.7.2.15), encoded by WP_010252335.1.
- Acetyl-CoA + Phosphate ⇌ Acetyl phosphate + Coenzyme A in the cytosol. Phosphotransacetylase (EC 2.3.1.8), encoded by WP_010252337.1.
- Ethanol + Nicotinamide adenine dinucleotide ⇌ Acetaldehyde + H+ + Nicotinamide adenine dinucleotide - reduced in the cytosol. Alcohol dehydrogenase (ethanol) (EC 1.1.1.71), encoded by WP_010244394.1 or WP_010250205.1.
- Acetaldehyde + Coenzyme A + Nicotinamide adenine dinucleotide ⇌ Acetyl-CoA + H+ + Nicotinamide adenine dinucleotide - reduced in the cytosol. Acetaldehyde dehydrogenase (acetylating) (EC 1.2.1.10), encoded by WP_010250205.1 or (WP_010249316.1 and WP_010681134.1).
- Acetate + Succinyl-CoA ⇌ Acetyl-CoA + Succinate in the cytosol. Succinyl-CoA:acetate CoA transferase (EC 2.8.3.18), no gene assigned.
- ATP [cytosol] + H2O [cytosol] + Sodium [cytosol] → ADP [cytosol] + H+ [cytosol] + Phosphate [cytosol] + Sodium [extracellular space]. Sodium transport out via ABC system (EC 3.6.3.15, 3.6.3.7), encoded by WP_010245515.1 and WP_010245518.1.
- H+ + Oxaloacetate → CO2 + Pyruvate in the cytosol. Oxaloacetate decarboxylase (EC 4.1.1.3), encoded by WP_026073903.1.
- Coenzyme A + Pyruvate → Acetyl-CoA + Formate in the cytosol. Pyruvate formate lyase (EC 2.3.1.54), encoded by WP_010248598.1 or (WP_010248598.1 and WP_010248599.1) or (WP_010680979.1 and WP_010680980.1).

Genes: WP_010250205.1, WP_010249316.1, WP_010681134.1, WP_010252335.1, WP_010244394.1, WP_010245515.1, WP_010245518.1, WP_026073903.1, WP_010248598.1, WP_010248599.1, WP_010680979.1, WP_010680980.1, WP_010252337.1